A KEGG organism pathway
Organism: Paenarthrobacter sp. NyZ202 (Prokaryotes > Bacteria > Actinomycetota > Paenarthrobacter)
Derived from the reference map by orthology, which does not show that the pathway is active here.
Only part of this genome's gene assignments is listed here.

Reaction sequence 1 (genes listed for only part of it):
1) L-Methionine => S-Adenosyl-L-methionine. Orthophosphate + Diphosphate + S-Adenosyl-L-methionine <=> ATP + L-Methionine + H2O (R00177, EC 2.5.1.6). Catalysed by S-adenosylmethionine synthetase: metK (ACPFL9_11665).
2) S-Adenosyl-L-methionine => S-Adenosyl-L-homocysteine. Reaction R04858.
3) S-Adenosyl-L-homocysteine => L-Homocysteine. S-Adenosyl-L-homocysteine + H2O <=> Adenosine + L-Homocysteine (R00192, EC 3.13.2.1). Catalysed by adenosylhomocysteinase: ahcY (ACPFL9_06595).
4) L-Serine + L-Homocysteine => L-Cystathionine. L-Serine + L-Homocysteine <=> L-Cystathionine + H2O (R01290, EC 4.2.1.22). Catalysed by cystathionine beta-synthase: ACPFL9_10200.

Further reactions:
- Tetrahydrofolate <=> 5,10-Methylenetetrahydrofolate. 5,10-Methylenetetrahydrofolate + Glycine + H2O <=> Tetrahydrofolate + L-Serine (R00945, EC 2.1.2.1). Catalysed by glycine hydroxymethyltransferase: glyA (ACPFL9_06170), glyA (ACPFL9_19200), glyA (ACPFL9_20050).
- Tetrahydrofolate <=> 5,10-Methylenetetrahydrofolate. [Protein]-S8-aminomethyldihydrolipoyllysine + Tetrahydrofolate <=> Dihydrolipoylprotein + 5,10-Methylenetetrahydrofolate + Ammonia (R04125, EC 2.1.2.10). Catalysed by glycine cleavage system T protein (aminomethyltransferase): gcvT (ACPFL9_04885), gcvT (ACPFL9_20060).
- 5,10-Methenyltetrahydrofolate => Folinic acid. Folinic acid <=> 5,10-Methenyltetrahydrofolate + H2O (R02300, EC 2.1.2.10). Catalysed by glycine cleavage system T protein (aminomethyltransferase): gcvT.
- 5,10-Methenyltetrahydrofolate => Tetrahydrofolate. 5'-Phosphoribosylglycinamide + 5,10-Methenyltetrahydrofolate + H2O <=> 5'-Phosphoribosyl-N-formylglycinamide + Tetrahydrofolate (R04326, EC 2.1.2.2). Catalysed by phosphoribosylglycinamide formyltransferase 1: purN (ACPFL9_06000).
- 10-Formyltetrahydrofolate => Tetrahydrofolate. 10-Formyltetrahydrofolate + H2O <=> Formate + Tetrahydrofolate (R00944, EC 3.5.1.10). Catalysed by formyltetrahydrofolate deformylase: purU (ACPFL9_02465), purU (ACPFL9_06165), purU (ACPFL9_19230).
- 10-Formyltetrahydrofolate <=> Tetrahydrofolate. 10-Formyltetrahydrofolate + 5'-Phosphoribosylglycinamide <=> Tetrahydrofolate + 5'-Phosphoribosyl-N-formylglycinamide (R04325, EC 2.1.2.2). Catalysed by phosphoribosylglycinamide formyltransferase 1: purN.
- 10-Formyltetrahydrofolate <=> Tetrahydrofolate. 10-Formyltetrahydrofolate + 1-(5'-Phosphoribosyl)-5-amino-4-imidazolecarboxamide <=> Tetrahydrofolate + 1-(5'-Phosphoribosyl)-5-formamido-4-imidazolecarboxamide (R04560, EC 2.1.2.3). Catalysed by phosphoribosylaminoimidazolecarboxamide formyltransferase / IMP cyclohydrolase: purH (ACPFL9_06025).

Other genes on the map:
- gcvP (ACPFL9_04880): glycine cleavage system P protein (glycine dehydrogenase) [K00281; EC 1.4.4.2]
- gcvP (ACPFL9_20065): glycine cleavage system P protein (glycine dehydrogenase) [K00281; EC 1.4.4.2]
- lpdA (ACPFL9_08635): dihydrolipoyl dehydrogenase [K00382; EC 1.8.1.4]
- gcvH (ACPFL9_04890): glycine cleavage system H protein [K02437]
- gcvH (ACPFL9_08300): glycine cleavage system H protein [K02437]
- gcvH (ACPFL9_20055): glycine cleavage system H protein [K02437]

Name of this pathway: One carbon pool by folate - Paenarthrobacter sp. NyZ202
KEGG pathway pany00670
Class: Metabolism > Metabolism of cofactors and vitamins

Modules complete in this genome:
- Glycine cleavage system (M00621)
